Nucleotide metabolism - Candidatus Lucifugimonas marina
KEGG pathway lmaj01232
Organism: Candidatus Lucifugimonas marina (Prokaryotes > Bacteria > Chloroflexota > Lucifugimonas)
Genes are placed on KEGG's reference pathway by orthology. The organism may not use every step.
Only part of this genome's gene assignments is listed here.
Class: Pathway map

## Adenine ribonucleotide biosynthesis, IMP => ADP,ATP (module M00049, complete in this genome)
1. IMP => N6-(1,2-Dicarboxyethyl)-AMP. Reaction R01135.
2. N6-(1,2-Dicarboxyethyl)-AMP => AMP. N6-(1,2-Dicarboxyethyl)-AMP <=> Fumarate + AMP (R01083, EC 4.3.2.2). Catalysed by adenylosuccinate lyase: GKN94_06625.
3. AMP <=> ADP. Reaction R00127 or R00333.
4. ADP <=> ATP. ATP + NDP <=> ADP + Nucleoside triphosphate (R00331, EC 2.7.4.6). Catalysed by nucleoside-diphosphate kinase: GKN94_07600.

## Guanine ribonucleotide biosynthesis, IMP => GDP,GTP (module M00050, partly present)
1. IMP => Xanthosine 5'-phosphate. IMP + NAD+ + H2O <=> Xanthosine 5'-phosphate + NADH + H+ (R01130, EC 1.1.1.205). Catalysed by IMP dehydrogenase: GKN94_11690.
2. Xanthosine 5'-phosphate => GMP. ATP + Xanthosine 5'-phosphate + Ammonia <=> AMP + Diphosphate + GMP (R01230, EC 6.3.5.2). Catalysed by GMP synthase (glutamine-hydrolysing): guaA (GKN94_06610). Alternatively: ATP + Xanthosine 5'-phosphate + L-Glutamine + H2O <=> AMP + Diphosphate + GMP + L-Glutamate (R01231, EC 6.3.5.2). Catalysed by GMP synthase (glutamine-hydrolysing): guaA.
3. GMP <=> GDP. Reaction R00332.
4. GDP <=> GTP. ATP + GDP <=> ADP + GTP (R00330, EC 2.7.4.6). Catalysed by nucleoside-diphosphate kinase: GKN94_07600.

## Pyrimidine ribonucleotide biosynthesis, UMP => UDP/UTP,CDP/CTP (module M00052, partly present)
1. UMP <=> UDP. Reaction R00158.
2. UDP <=> UTP. ATP + UDP <=> ADP + UTP (R00156, EC 2.7.4.6). Catalysed by nucleoside-diphosphate kinase: GKN94_07600.
3. UTP => CTP. ATP + UTP + Ammonia <=> ADP + Orthophosphate + CTP (R00571, EC 6.3.4.2). Catalysed by CTP synthase: GKN94_11580. Alternatively: ATP + UTP + L-Glutamine + H2O <=> ADP + Orthophosphate + CTP + L-Glutamate (R00573, EC 6.3.4.2). Catalysed by CTP synthase: GKN94_11580.
4. CTP <=> CDP. ATP + CDP <=> ADP + CTP (R00570, EC 2.7.4.6). Catalysed by nucleoside-diphosphate kinase: GKN94_07600.

## Deoxyribonucleotide biosynthesis, ADP/GDP/CDP/UDP => dATP/dGTP/dCTP/dUTP (module M00053, partly present)
1. ADP => dADP. Reaction R02017.
2. dADP <=> dATP. ATP + dADP <=> ADP + dATP (R01137, EC 2.7.4.6). Catalysed by nucleoside-diphosphate kinase: GKN94_07600.
3. New starting compound: GDP => dGDP. Reaction R02019.
4. dGDP <=> dGTP. ATP + dGDP <=> ADP + dGTP (R01857, EC 2.7.4.6). Catalysed by nucleoside-diphosphate kinase: GKN94_07600.
5. New starting compound: CDP => dCDP. Reaction R02024.
6. dCDP <=> dCTP. ATP + dCDP <=> ADP + dCTP (R02326, EC 2.7.4.6). Catalysed by nucleoside-diphosphate kinase: GKN94_07600.
7. New starting compound: UDP <=> dUDP. Reaction R02018.
8. dUDP <=> dUTP. ATP + dUDP <=> ADP + dUTP (R02331, EC 2.7.4.6). Catalysed by nucleoside-diphosphate kinase: GKN94_07600.

## Further reactions
* dTMP => dTDP. ATP + dTMP <=> ADP + dTDP (R02094, EC 2.7.4.9). Catalysed by dTMP kinase: GKN94_09455.
* dTDP <=> dTTP. ATP + dTDP <=> ADP + dTTP (R02093, EC 2.7.4.6). Catalysed by nucleoside-diphosphate kinase: GKN94_07600.
* IMP => Inosine. IMP + H2O <=> Inosine + Orthophosphate (R01126, EC 3.1.3.5). Catalysed by 5'/3'-nucleotidase: surE (GKN94_11665).
* AMP => Adenosine. AMP + H2O <=> Adenosine + Orthophosphate (R00183, EC 3.1.3.5). Catalysed by 5'/3'-nucleotidase: surE.
* GMP => Guanosine. GMP + H2O <=> Guanosine + Orthophosphate (R01227, EC 3.1.3.5). Catalysed by 5'/3'-nucleotidase: surE.
* dGMP => Deoxyguanosine. dGMP + H2O <=> Deoxyguanosine + Orthophosphate (R01968, EC 3.1.3.5). Catalysed by 5'/3'-nucleotidase: surE.
* Uracil => UMP. UMP + Diphosphate <=> Uracil + 5-Phospho-alpha-D-ribose 1-diphosphate (R00966, EC 2.4.2.9). Catalysed by pyrimidine operon attenuation protein / uracil phosphoribosyltransferase: pyrR (GKN94_09840).
* UMP => Uridine. UMP + H2O <=> Uridine + Orthophosphate (R00963, EC 3.1.3.5). Catalysed by 5'/3'-nucleotidase: surE.
* CMP => Cytidine. CMP + H2O <=> Cytidine + Orthophosphate (R00511, EC 3.1.3.5). Catalysed by 5'/3'-nucleotidase: surE.
* dUMP => dUDP. ATP + dUMP <=> ADP + dUDP (R02098, EC 2.7.4.9). Catalysed by dTMP kinase: GKN94_09455.
* dUMP => Deoxyuridine. dUMP + H2O <=> Deoxyuridine + Orthophosphate (R02102, EC 3.1.3.5). Catalysed by 5'/3'-nucleotidase: surE.
* dCMP => Deoxycytidine. dCMP + H2O <=> Deoxycytidine + Orthophosphate (R01664, EC 3.1.3.5). Catalysed by 5'/3'-nucleotidase: surE.
* dTMP => Thymidine. dTMP + H2O <=> Thymidine + Orthophosphate (R01569, EC 3.1.3.5). Catalysed by 5'/3'-nucleotidase: surE.
* dTTP => dTMP. dTTP + H2O <=> dTMP + Diphosphate (R11323, EC 3.6.1.-). Catalysed by nucleoside triphosphate pyrophosphatase: maf (GKN94_12500).
* Xanthosine 5'-phosphate => Xanthosine. Xanthosine 5'-phosphate + H2O <=> Xanthosine + Orthophosphate (R02719, EC 3.1.3.5). Catalysed by 5'/3'-nucleotidase: surE.
* UTP => UMP. UTP + H2O <=> UMP + Diphosphate (R00662, EC 3.6.1.-). Catalysed by nucleoside triphosphate pyrophosphatase: maf.
* CTP => CMP. CTP + H2O <=> CMP + Diphosphate (R00515, EC 3.6.1.-). Catalysed by nucleoside triphosphate pyrophosphatase: maf.
* XTP => Xanthosine 5'-phosphate. XTP + H2O <=> Xanthosine 5'-phosphate + Diphosphate (R02720, EC 3.6.1.66). Catalysed by XTP/dITP diphosphohydrolase: rdgB (GKN94_13030).
* dIDP <=> dITP. ATP + dIDP <=> ADP + dITP (R03530, EC 2.7.4.6). Catalysed by nucleoside-diphosphate kinase: GKN94_07600.
* dITP => 2'-Deoxyinosine 5'-phosphate. dITP + H2O <=> 2'-Deoxyinosine 5'-phosphate + Diphosphate (R03531, EC 3.6.1.66). Catalysed by XTP/dITP diphosphohydrolase: rdgB.
* 2'-Deoxyinosine 5'-phosphate => Deoxyinosine. 2'-Deoxyinosine 5'-phosphate + H2O <=> Deoxyinosine + Orthophosphate (R12958, EC 3.1.3.5). Catalysed by 5'/3'-nucleotidase: surE.
* IDP <=> ITP. ATP + IDP <=> ADP + ITP (R00722, EC 2.7.4.6). Catalysed by nucleoside-diphosphate kinase: GKN94_07600.
* dAMP => Deoxyadenosine. dAMP + H2O <=> Deoxyadenosine + Orthophosphate (R02088, EC 3.1.3.5). Catalysed by 5'/3'-nucleotidase: surE.

## Modules complete in this genome
* Adenine ribonucleotide biosynthesis, IMP => ADP,ATP (M00049)
